# Cardiolipin Biosynthesis CL(14:1(11Z)/20:1(13Z)/14:1(11Z)/20:1(11Z)) (SMP0009471, PW010329)

Organism: Saccharomyces cerevisiae
Category: Metabolic

## Description
The biosynthesis of cardiolipin (CL) begins in the endoplasmic reticulum. Glycerone phosphate interacts with an NADPH resulting in the release of NADP and glycerol 3-phosphate. Glycerol 3-phosphate reacts with glycerol-3-phosphate O-acyltransferase resulting in the release of 1-acyl-sn-glycerol 3-phosphate (lysophosphatidic acid or LysoPA). The resulting compound reacts with an acyl-CoA via lysophosphatidate acyltransferase, resulting in the release of a phosphatidic acid (PA or 1,2-diacyl-sn-glycerol 3-phosphate). Phosphatidic acid is transported to the mitochondrial outer membrane. Once in, it gets transported into the mitochondrial inner membrane. The phosphatidic acid reacts with cytidine triphosphate through a phosphatidate cytidyltransferase resulting in the release of a CDP-diacylglycerol (CDP-DG). The resulting compound reacts with a glycerol 3-phosphate through a CDP-diacylglycerol-glycerol-3-phosphate 3-phosphatidyltransferase resulting in the release of cytidine monophosphate and phosphatidylglycerophosphate (PGP). PGP reacts with phosphatidylglycerophosphatase GEP4 resulting in the release of phosphatidylglycerol (PG). PG reacts with a CDP-DG through a cardiolipin synthase resulting in the release of CL and cytidine monophosphate. Cardiolipin remodelling begins with the removal of an acyl chain to form 1-monolysocardiolipin (1-MLCL) via the lipase Cld1p. This is followed by the enzyme Taz1p transferring an acyl chain from a phospholipid (e.g. phosphatidylcholine) to reform cardiolipin.

## Proteins
Glycerol-3-phosphate O-acyltransferase 2 (GPT2, P36148); Glycerol-3-phosphate O-acyltransferase 1 (SCT1, P32784); acyl-CoA:lyso-phospholipid acyltransferase (ALE1, Q08548); Probable 1-acyl-sn-glycerol-3-phosphate acyltransferase (SLC1, P33333); Lipase 4 (TGL4, P36165); Lysophosphatidic acid:oleoyl-CoA acyltransferase 1 (LOA1, Q06508); Lipase 5 (TGL5, Q12043); CDP-diacylglycerol--glycerol-3-phosphate 3-phosphatidyltransferase (PGS1, P25578); Phosphatidate cytidylyltransferase, mitochondrial (TAM41, P53230); Phosphatidylglycerophosphatase GEP4, mitochondrial (GEP4, P38812); Protein UPS1, mitochondrial (UPS1, Q05776); Mitochondrial distribution and morphology protein 34 (MDM34, P53083); Phosphatidate cytidylyltransferase (CDS1, P38221); Mitochondrial distribution and morphology protein 35 (MDM35, O60200); Maintenance of mitochondrial morphology protein 1 (MMM1, P41800); Mitochondrial distribution and morphology protein 10 (MDM10, P18409); Mitochondrial distribution and morphology protein 12 (MDM12, Q92328); Cardiolipin synthase (CMP-forming) (CRD1, Q07560); lipase Cldp1 (CENPK1137D_3078, N1P9W4); transacylase Taz1p (CENPK1137D_1833, N1NWI7)

## Metabolites
(2E)-Hexadecenoyl-CoA; 1-MLCL(0:0/16:0/16:0/16:0); 1-palmitoylglycerol 3-phosphate; 2-MLCL(16:0/16:0/16:0/0:0); CDP-DG(14:1(11Z)/20:1(11Z)); CDP-DG(14:1(11Z)/20:1(13Z)); CL(14:1(11Z)/20:1(13Z)/14:1(11Z)/20:1(11Z)); Coenzyme A; Cytidine monophosphate; Cytidine triphosphate; Glycerol 3-phosphate; Glycerone phosphate; Hydrogen Ion; NADP; NADPH; PA(14:1(11Z)/20:1(13Z)); PG(14:1(11Z)/20:1(13Z)); PGP(14:1(11Z)/20:1(13Z)); Palmityl-CoA; Phosphate; Pyrophosphate; Water

## Reactions and transport
1. Hydrogen Ion + Glycerone phosphate + NADPH => NADP + Glycerol 3-phosphate
2. (2E)-Hexadecenoyl-CoA + Glycerol 3-phosphate => Coenzyme A + 1-palmitoylglycerol 3-phosphate; catalyst: Glycerol-3-phosphate O-acyltransferase (GPT2, SCT1)
3. Palmityl-CoA + 1-palmitoylglycerol 3-phosphate => Coenzyme A + PA(14:1(11Z)/20:1(13Z)); catalyst: oleoyl-CoA: lysophosphatidate acyltransferase (LOA1, ALE1, TGL4, SLC1, TGL5)
4. Transport: PA(14:1(11Z)/20:1(13Z)) [Mitochondrial Outer Membrane] => PA(14:1(11Z)/20:1(13Z)) [Inner Membrane]; transporter: Ups1/Mdm35p heterodimer (UPS1, MDM35)
5. Transport: PA(14:1(11Z)/20:1(13Z)) [Endoplasmic Reticulum] => PA(14:1(11Z)/20:1(13Z)) [Mitochondrial Outer Membrane]; transporter: ERMES COMPLEX (MMM1, MDM12, MDM10, MDM34)
6. Cytidine triphosphate + PA(14:1(11Z)/20:1(13Z)) + Hydrogen Ion => CDP-DG(14:1(11Z)/20:1(13Z)) + Pyrophosphate; catalyst: Phosphatidate cytidylyltransferase (CDS1, TAM41); EC 2.7.7.41
7. CDP-DG(14:1(11Z)/20:1(13Z)) + Glycerol 3-phosphate => Cytidine monophosphate + Hydrogen Ion + PGP(14:1(11Z)/20:1(13Z)); catalyst: CDP-diacylglycerol--glycerol-3-phosphate 3-phosphatidyltransferase (PGS1); EC 2.7.8.5
8. Water + PGP(14:1(11Z)/20:1(13Z)) => PG(14:1(11Z)/20:1(13Z)) + Phosphate; catalyst: Phosphatidylglycerophosphatase GEP4, mitochondrial (GEP4); EC 3.1.3.27
9. PG(14:1(11Z)/20:1(13Z)) + CDP-DG(14:1(11Z)/20:1(11Z)) => Cytidine monophosphate + CL(14:1(11Z)/20:1(13Z)/14:1(11Z)/20:1(11Z)) + Hydrogen Ion; catalyst: Cardiolipin synthase (CMP-forming) (CRD1); EC 2.7.8.41
10. CL(14:1(11Z)/20:1(13Z)/14:1(11Z)/20:1(11Z)) => CL(14:1(11Z)/20:1(13Z)/14:1(11Z)/20:1(11Z)) (the change is not specified)
11. CL(14:1(11Z)/20:1(13Z)/14:1(11Z)/20:1(11Z)) => 1-MLCL(0:0/16:0/16:0/16:0); catalyst: lipase Cldp1 (CENPK1137D_3078)
12. 1-MLCL(0:0/16:0/16:0/16:0) => 2-MLCL(16:0/16:0/16:0/0:0)
13. 2-MLCL(16:0/16:0/16:0/0:0) => 2-MLCL(16:0/16:0/16:0/0:0) (the change is not specified)
14. 2-MLCL(16:0/16:0/16:0/0:0) => CL(14:1(11Z)/20:1(13Z)/14:1(11Z)/20:1(11Z)); catalyst: transacylase Taz1p (CENPK1137D_1833)